Reactions with no subsystem in Escherichia coli (strain ATCC 9637 / CCM 2024 / DSM 1116 / NCIMB 8666 / NRRL B-766 / W) (part 1 of 5)
Subsystem of Path2Models BMID000000142511, a genome-scale metabolic model of Escherichia coli (strain ATCC 9637 / CCM 2024 / DSM 1116 / NCIMB 8666 / NRRL B-766 / W). It holds 642 reactions and 548 genes.

1. R07462 (MNXR17316_i), EC 2.7.7.73
   C15814 ⇌ C15815  (intracellular)
   Genes: WFL_21175
   KEGG R07462

2. R07465 (MNXR17319_i)
   2-iminoacetate + C15815 + L-tyrosine zwitterion ⇌ 4-methyl-5-(2-phosphonatooxyethyl)thiazole(2-)  (intracellular)
   Genes: WFL_21165
   KEGG R07465

3. R07464 (MNXR17318_i)
   4-methyl-5-(2-phosphonatooxyethyl)thiazole(2-) ⇌ C15815 + 1-deoxy-D-xylulose 5-phosphate(2-) + L-tyrosine zwitterion  (intracellular)
   Genes: WFL_21165 or WFL_21160
   KEGG R07464

4. Cystathionine L-homocysteine-lyase (deaminating) (MNXR14767_i), EC 4.4.1.8
   H2O + cystathionine ⇌ homocysteine zwitterion + NH4(+) + pyruvate  (intracellular)
   Genes: WFL_08755 or WFL_16025
   KEGG R01285

5. MNXR24226_i
   H(+) + NH4(+) ⇌ NH4(+)  (intracellular)

6. MNXR62325_i, EC 1.4.5.1
   H2O + an electron-transfer-related quinone + a D-amino acid ⇌ NH4(+) + a 2-oxocarboxylate + an electron-transfer-related quinol  (intracellular)
   Genes: MetaCyc_GJE5_1271_MONOMER

7. 2-oxo-acid carboxy-lyase (aldehyde-forming) (MNXR14641_i), EC 4.1.1.1
   H(+) + a 2-oxocarboxylate ⇌ CO(2) + aldehyde  (intracellular)
   Genes: MetaCyc_GJE5_4698_MONOMER
   KEGG R00636

8. aldehyde:NADP+ oxidoreductase (MNXR7114_i), EC 1.2.1.4, 1.2.1.5
   H2O + aldehyde + NADP(+) ⇌ 2 H(+) + NADPH + fatty acid anion  (intracellular)
   Genes: MetaCyc_GJE5_1651_MONOMER or MetaCyc_GJE5_3853_MONOMER
   KEGG R00634

9. Monocarboxylic acid amide amidohydrolase (MNXR35946_i), EC 3.5.1.4
   H2O + monocarboxylic acid amide ⇌ H(+) + NH4(+) + fatty acid anion  (intracellular)
   Genes: MetaCyc_GJE5_679_MONOMER
   KEGG R03909

10. Acyl phosphate phosphohydrolase (MNXR6741_i), EC 3.6.1.7
   H(+) + fatty acid anion + phosphate ⇌ acyl monophosphate + H2O  (intracellular)
   Genes: MetaCyc_GJE5_1075_MONOMER
   KEGG R00539

11. Acyl-CoA hydrolase (MNXR10704_i), EC 3.1.2.18, 3.1.2.19, 3.1.2.20
   H2O + acyl-CoA ⇌ H(+) + CoA + fatty acid anion  (intracellular)
   Genes: MetaCyc_GJE5_523_MONOMER or MetaCyc_GJE5_790_MONOMER
   KEGG R00383

12. 2,3-diaminopropanoate ammonia-lyase (adding water; pyruvate-forming) (MNXR1428_i), EC 4.3.1.15
   H(+) + 3-amino-L-alanine + H2O ⇌ 2 NH4(+) + pyruvate  (intracellular)
   Genes: MetaCyc_GJE5_3118_MONOMER
   KEGG R00195

13. Cyanate aminohydrolase (MNXR1328_i), EC 4.2.1.104
   H(+) + 2 CO(2) + NH4(+) ⇌ 3 H(+) + isocyanic acid + bicarbonate  (intracellular)
   Genes: MetaCyc_GJE5_417_MONOMER
   KEGG R10079

14. biotin-carboxyl-carrier-protein:carbon-dioxide ligase (ADP-forming) (MNXR48675_i), EC 6.3.4.14
   ATP + bicarbonate + Holo-[carboxylase] ⇌ Carboxybiotin-carboxyl-carrier protein + ADP + phosphate  (intracellular)
   Genes: WFL_17235 or WFL_00895 or WFL_12265 or WFL_17230
   KEGG R04385

15. Acetyl-CoA:carbon-dioxide ligase (ADP-forming) (MNXR48676_i), EC 6.4.1.2
   acetyl-CoA(4-) + Carboxybiotin-carboxyl-carrier protein ⇌ malonyl-CoA(5-) + Holo-[carboxylase]  (intracellular)
   Genes: WFL_00895 or WFL_12265 or WFL_17230 or WFL_17235
   KEGG R04386

16. MNXR6776_i, EC 4.1.1.31
   oxaloacetate + phosphate ⇌ bicarbonate + phosphoenolpyruvate  (intracellular)
   Genes: MetaCyc_GJE5_4302_MONOMER

17. MNXR61852_i, EC 6.4.1.2
   H(+) + ADP + phosphate + malonyl-CoA ⇌ acetyl-CoA(4-) + ATP + bicarbonate  (intracellular)
   Genes: MetaCyc_GJE5_3513_MONOMER

18. MNXR20175_i, EC 6.3.4.14
   H(+) + a carboxylated-biotinylated [BCCP dimer] + ADP + phosphate ⇌ ATP + bicarbonate + a biotinylated [BCCP dimer]  (intracellular)
   Genes: MetaCyc_GJE5_3513_MONOMER

19. R07641 (MNXR1067_i), EC 6.3.4.16, 6.3.5.5
   2 H(+) + carbamoyl phosphate(2-) + 2 ADP + phosphate ⇌ NH4(+) + 2 ATP + bicarbonate  (intracellular)
   Genes: MetaCyc_GJE5_32_MONOMER
   KEGG R07641

20. MNXR20390_i, EC 2.1.2.10
   a [glycine-cleavage complex H protein] N6-aminomethyldihydrolipoyl-L-lysine + (6S)-5,6,7,8-tetrahydrofolate ⇌ a [glycine-cleavage complex H protein] N6-dihydrolipoyl-L-lysine + NH4(+) + (6R)-5,10-methylenetetrahydrofolate  (intracellular)

21. MNXR23378_i, EC 1.8.1.4
   H(+) + NADH(2-) + a [glycine-cleavage complex H protein] N6-lipoyl-L-lysine ⇌ a [glycine-cleavage complex H protein] N6-dihydrolipoyl-L-lysine + NAD(+)  (intracellular)

22. pyruvate:NAD+ 2-oxidoreductase (CoA-acetylating) (MNXR4132_i), EC 1.2.1.-, 1.2.1.51, 1.2.4.1, 1.8.1.4, 2.3.1.12
   CoA + pyruvate + NAD(+) ⇌ NADH(2-) + CO(2) + acetyl-CoA(4-)  (intracellular)
   Genes: WFL_00545 or WFL_00550 or WFL_00555 or WFL_04285 or WFL_04925 or WFL_16535 or WFL_21010 or MetaCyc_GJE5_978_MONOMER
   KEGG R00209

23. MNXR61853_i, EC 2.3.1.169
   CoA + a [methyl-Co(III) corrinoid Fe-S protein] + carbon monoxide ⇌ acetyl-CoA(4-) + a [Co(I) corrinoid Fe-S protein]  (intracellular)
   Genes: MetaCyc_GJE5_4422_MONOMER

24. MNXR19372_i, EC 2.3.1.128
   CoA + a ribosomal protein-N-acetyl-L-alanine ⇌ acetyl-CoA(4-) + a ribosomal protein-L-alanine  (intracellular)
   Genes: MetaCyc_GJE5_1170_MONOMER

25. MNXR63950_i, EC 2.3.1.16, 2.3.1.n11
   CoA + 3-oxo-5,6-dehydrosuberyl-CoA ⇌ acetyl-CoA(4-) + 2,3-dehydroadipyl-CoA  (intracellular)
   Genes: MetaCyc_GJE5_1528_MONOMER

26. MNXR63951_i, EC 4.2.1.17
   H2O + 2,3-dehydroadipyl-CoA ⇌ 3-hydroxyadipyl-CoA  (intracellular)
   Genes: MetaCyc_GJE5_1524_MONOMER

27. MNXR55229_i
   3 H(+) + acetyl-CoA(4-) + 3-hydroxyadipyl-CoA ⇌ CoA + 2-[(1R,6S)-1,6-dihydroxycyclohexa-2,4-dien-1-yl]acetyl-coA + 2 H2O  (intracellular)
   Genes: MetaCyc_GJE5_1524_MONOMER

28. MNXR24111_i, EC 2.3.1.12
   CoA + a [pyruvate dehydrogenase E2 protein] N6-S-acetyldihydrolipoyl-L-lysine ⇌ a [pyruvate dehydrogenase E2 protein] N6-dihydrolipoyl-L-lysine + acetyl-CoA(4-)  (intracellular)
   Genes: MetaCyc_GJE5_978_MONOMER

29. MNXR24110_i, EC 1.8.1.4
   H(+) + NADH(2-) + a [pyruvate dehydrogenase E2 protein] N6-lipoyl-L-lysine ⇌ a [pyruvate dehydrogenase E2 protein] N6-dihydrolipoyl-L-lysine + NAD(+)  (intracellular)
   Genes: MetaCyc_GJE5_978_MONOMER

30. 2-Oxoglutarate dehydrogenase complex (MNXR595_i), EC 1.2.1.52, 1.2.4.2, 1.8.1.4, 2.3.1.61
   CoA + 2-oxoglutarate + NAD(+) ⇌ NADH(2-) + CO(2) + succinyl-CoA(5-)  (intracellular)
   Genes: WFL_00555 or WFL_03805 or WFL_03810
   KEGG R08549

31. 2-oxoglutarate:[dihydrolipoyllysine-residue succinyltransferase]-lipoyllysine 2-oxidoreductase (decarboxylating, acceptor-succinylating) (MNXR48458_i), EC 1.2.4.2
   2 H(+) + 2-oxoglutarate + Enzyme N6-(lipoyl)lysine ⇌ CO(2) + [Dihydrolipoyllysine-residue succinyltransferase] S-succinyldihydrolipoyllysine  (intracellular)
   Genes: WFL_00555 or WFL_03805 or WFL_03810
   KEGG R01700

32. R09094 (MNXR55423_i)
   H(+) + formate ⇌ CO(2) + H2  (intracellular)
   Genes: WFL_07835 or WFL_07845 or WFL_07850 or WFL_20465 or WFL_20470 or WFL_20475 or WFL_20480 or WFL_21615 or WFL_21620 or MetaCyc_GJE5_2918_MONOMER
   KEGG R09094

33. RXN-13158.c (MNXR5662_i), EC 1.1.1.85
   NAD(+) + (2R,3S)-3-isopropylmalate(2-) ⇌ NADH(2-) + CO(2) + 4-methyl-2-oxopentanoate  (intracellular)
   Genes: WFL_00360 or MetaCyc_GJE5_73_MONOMER
   KEGG R10052

34. MNXR22038_i
   H(+) + a reduced hydrogenase 3 + CO(2) ⇌ an oxidized hydrogenase 3 + formate  (intracellular)
   Genes: MetaCyc_GJE5_4432_MONOMER

35. MNXR62576_i
   2 H(+) + a reduced hydrogenase 3 ⇌ an oxidized hydrogenase 3 + H2  (intracellular)
   Genes: MetaCyc_GJE5_2918_MONOMER

36. Reduced ferredoxin:dinitrogen oxidoreductase (ATP-hydrolysing) (MNXR59109_i), EC 1.18.6.1
   H2 ⇌ 2 H(+) + 2 e(-)  (intracellular)
   Genes: MetaCyc_GJE5_2706_MONOMER or MetaCyc_GJE5_2707_MONOMER
   KEGG R00067

37. MNXR64198_i
   thioredoxin ⇌ thioredoxin disulfide + 2 e(-)  (intracellular)

38. O3-acetyl-L-serine:thiosulfate 2-amino-2-carboxyethyltransferase (reducing, L-cysteine-forming) (MNXR15807_i), EC 2.5.1.47, 2.5.1.49, 4.2.99.8
   H(+) + thioredoxin + trioxidosulfanidosulfate(1-) + O-acetyl-L-serine zwitterion ⇌ thioredoxin disulfide + acetate + L-cysteine zwitterion + HSO(3)(-)  (intracellular)
   Genes: WFL_12940 or WFL_12970
   KEGG R04859

39. citrate oxaloacetate-lyase (forming acetate from the pro-S carboxymethyl group of citrate) (MNXR1171_i), EC 4.1.3.6
   citrate ⇌ acetate + oxaloacetate  (intracellular)
   Genes: WFL_03330 or WFL_03335 or WFL_03340 or WFL_03780
   KEGG R00362

40. MNXR20224_i, EC 6.2.1.22
   acetate + ATP + a [citrate-lyase] (thiol form) ⇌ diphosphate(3-) + AMP + a [citrate-lyase] (acetyl form)  (intracellular)
   Genes: MetaCyc_GJE5_672_MONOMER

41. MNXR20228_i, EC 4.1.3.34
   oxaloacetate + a [citrate-lyase] (acetyl form) ⇌ a [citrate-lyase] (citryl form)  (intracellular)
   Genes: MetaCyc_GJE5_670_MONOMER

42. MNXR20229_i, EC 2.8.3.10
   citrate + a [citrate-lyase] (acetyl form) ⇌ a [citrate-lyase] (citryl form) + acetate  (intracellular)
   Genes: MetaCyc_GJE5_670_MONOMER

43. MNXR20227_i, EC 3.1.2.16
   6 H2O + a [citrate-lyase] (acetyl form) ⇌ 6 acetate + a [citrate-lyase] (thiol form)  (intracellular)

44. MNXR19391_i, EC 2.3.1.49
   S-acetylphosphopantotheine(2-) + a [citrate-lyase] (thiol form) ⇌ D-pantetheine 4'-phosphate + a [citrate-lyase] (acetyl form)  (intracellular)

45. MNXR61850_i, EC 2.8.3.-
   acetoacetate + acetyl-CoA(4-) ⇌ acetate + acetoacetyl-CoA  (intracellular)
   Genes: MetaCyc_GJE5_2545_MONOMER

46. MNXR61626_i, EC 1.1.1.157
   H(+) + NADPH + acetoacetyl-CoA ⇌ (S)-3-hydroxybutanoyl-CoA(4-) + NADP(+)  (intracellular)
   Genes: MetaCyc_GJE5_1526_MONOMER

47. MNXR62429_i, EC 1.1.1.35
   H(+) + NADH(2-) + acetoacetyl-CoA ⇌ (S)-3-hydroxybutanoyl-CoA(4-) + NAD(+)  (intracellular)

48. L-Histidinol:NAD+ oxidoreductase (MNXR2968_i), EC 1.1.1.23
   3 H(+) + 2 NADH(2-) + L-histidine zwitterion ⇌ L-histidinol(1+) + H2O + 2 NAD(+)  (intracellular)
   Genes: WFL_10675 or MetaCyc_GJE5_2177_MONOMER
   KEGG R01158

49. MNXR62045_i, EC 1.6.5.3
   5 H(+) + NADH(2-) + L-glutamine residue ⇌ 4 H(+) + an ubiquinol + NAD(+)  (intracellular)
   Genes: MetaCyc_GJE5_2468_MONOMER or MetaCyc_GJE5_2469_MONOMER or MetaCyc_GJE5_2471_MONOMER

50. MNXR61961_i, EC 1.1.5.2
   beta-D-glucose + L-glutamine residue ⇌ an ubiquinol + D-glucono-1,5-lactone  (intracellular)
   Genes: MetaCyc_GJE5_121_MONOMER

51. MNXR61449_i, EC 1.10.2.2
   2 a reduced c-type cytochrome + L-glutamine residue ⇌ an ubiquinol + 2 ferricytochrome c  (intracellular)

52. MNXR63948_i, EC 1.3.5.2, 1.3.99.11
   (S)-dihydroorotate + L-glutamine residue ⇌ an ubiquinol + orotate  (intracellular)
   Genes: MetaCyc_GJE5_1052_MONOMER

53. MNXR63900_i, EC 1.1.5.3
   L-glutamine residue + sn-glycerol 3-phosphate(2-) ⇌ an ubiquinol + glycerone phosphate  (intracellular)
   Genes: MetaCyc_GJE5_3673_MONOMER

54. MNXR62587_i, EC 1.10.3.10, 1.10.3.11
   5 H(+) + 2 H2O + 2 L-glutamine residue ⇌ 5 H(+) + 2 an ubiquinol + dioxygen  (intracellular)
   Genes: MetaCyc_GJE5_1085_MONOMER or MetaCyc_GJE5_1086_MONOMER

55. MNXR64189_i, EC 1.3.5.1
   succinate(2-) + L-glutamine residue ⇌ an ubiquinol + fumarate(2-)  (intracellular)
   Genes: MetaCyc_GJE5_777_MONOMER

56. MNXR63907_i, EC 1.10.3.10
   8 H(+) + 2 H2O + 2 L-glutamine residue ⇌ 8 H(+) + 2 an ubiquinol + dioxygen  (intracellular)
   Genes: MetaCyc_GJE5_500_MONOMER or MetaCyc_GJE5_501_MONOMER or MetaCyc_GJE5_502_MONOMER or MetaCyc_GJE5_503_MONOMER

57. MNXR62271_i, EC 1.1.5.5
   ethanol + L-glutamine residue ⇌ an ubiquinol + acetaldehyde  (intracellular)
   Genes: MetaCyc_GJE5_433_MONOMER

58. MNXR62394_i, EC 1.2.5.1
   H2O + pyruvate + L-glutamine residue ⇌ CO(2) + an ubiquinol + acetate  (intracellular)
   Genes: MetaCyc_GJE5_978_MONOMER

59. MNXR63912_i, EC 1.6.5.3, 1.6.5.9
   H(+) + NADH(2-) + L-glutamine residue ⇌ an ubiquinol + NAD(+)  (intracellular)
   Genes: MetaCyc_GJE5_2468_MONOMER or MetaCyc_GJE5_2469_MONOMER or MetaCyc_GJE5_2471_MONOMER

60. MNXR63940_i, EC 1.7.99.4
   nitrite + H2O + L-glutamine residue ⇌ an ubiquinol + nitrate  (intracellular)
   Genes: MetaCyc_GJE5_1314_MONOMER or MetaCyc_GJE5_1590_MONOMER or MetaCyc_GJE5_1591_MONOMER or MetaCyc_GJE5_1592_MONOMER or MetaCyc_GJE5_1593_MONOMER or MetaCyc_GJE5_2402_MONOMER

61. MNXR62049_i, EC 1.9.6.1
   nitrite + ferricytochrome ⇌ nitrate + ferrocytochrome  (intracellular)
   Genes: MetaCyc_GJE5_1314_MONOMER or MetaCyc_GJE5_1590_MONOMER or MetaCyc_GJE5_1591_MONOMER or MetaCyc_GJE5_1592_MONOMER or MetaCyc_GJE5_1593_MONOMER

62. MNXR52426_i, EC 1.7.5.1
   2 H(+) + nitrite + H2O + a menaquinone ⇌ 2 H(+) + nitrate + a menaquinol  (intracellular)
   Genes: MetaCyc_GJE5_1314_MONOMER or MetaCyc_GJE5_1590_MONOMER or MetaCyc_GJE5_1591_MONOMER or MetaCyc_GJE5_1592_MONOMER or MetaCyc_GJE5_1593_MONOMER

63. MNXR52112_i, EC 1.3.5.4
   succinate(2-) + a menaquinone ⇌ a menaquinol + fumarate(2-)  (intracellular)
   Genes: MetaCyc_GJE5_4504_MONOMER

64. MNXR52040_i, EC 1.1.5.6
   2 H(+) + formate + a menaquinone ⇌ H(+) + CO(2) + a menaquinol  (intracellular)
   Genes: MetaCyc_GJE5_4193_MONOMER

65. MNXR52433_i, EC 1.7.2.3
   H2O + trimethylamine + a menaquinone ⇌ H(+) + a menaquinol + trimethylamine N-oxide  (intracellular)
   Genes: MetaCyc_GJE5_3813_MONOMER

66. MNXR63934_i, EC 1.3.5.3
   protoporphyrinogen(2-) + 3 a menaquinone ⇌ 3 a menaquinol + Protoporphyrin  (intracellular)
   Genes: MetaCyc_GJE5_4140_MONOMER

67. MNXR63898_i, EC 1.12.99.6
   2 H(+) + H2 + a menaquinone ⇌ 2 H(+) + a menaquinol  (intracellular)
   Genes: MetaCyc_GJE5_1079_MONOMER or MetaCyc_GJE5_1080_MONOMER or MetaCyc_GJE5_3262_MONOMER or MetaCyc_GJE5_3265_MONOMER

68. MNXR37414_i, EC 2.3.1.47
   H(+) + a pimelyl-[acp] + L-alanine zwitterion ⇌ 8-amino-7-oxononanoic acid zwitterion + CO(2) + holo-[acyl-carrier protein]  (intracellular)
   Genes: MetaCyc_GJE5_830_MONOMER

69. MNXR37201_i, EC 2.3.1.-
   holo-[acyl-carrier protein] + Kdo2-lipid A(6-) ⇌ (KDO)2-(lauroyl)-lipid IVA + a myristoyl-[acp]  (intracellular)
   Genes: MetaCyc_GJE5_2027_MONOMER

70. MNXR37202_i, EC 2.3.1.-
   (KDO)2-(palmitoleoyl-myristoyl)-lipid A + holo-[acyl-carrier protein] ⇌ a myristoyl-[acp] + (KDO)2-(palmitoleoyl)-lipid IVA  (intracellular)
   Genes: MetaCyc_GJE5_2027_MONOMER

71. MNXR37885_i, EC 2.3.1.41
   CO(2) + a 3-oxo-palmitoyl-[acp] + holo-[acyl-carrier protein] ⇌ a myristoyl-[acp] + a malonyl-[acp]  (intracellular)

72. MNXR37881_i, EC 2.3.1.41
   CO(2) + a 3-oxo-octanoyl-[acp] + holo-[acyl-carrier protein] ⇌ a malonyl-[acp] + a hexanoyl-[acp]  (intracellular)

73. MNXR37884_i, EC 2.3.1.41
   CO(2) + a 3-oxo-myristoyl-[acp] + holo-[acyl-carrier protein] ⇌ a dodecanoyl-[acp] + a malonyl-[acp]  (intracellular)

74. MNXR61508_i, EC 2.3.1.41
   CO(2) + a 3-oxoacyl-[acp] + holo-[acyl-carrier protein] ⇌ a malonyl-[acp] + acyl-[acyl-carrier protein]  (intracellular)
   Genes: MetaCyc_GJE5_1198_MONOMER

75. MNXR37883_i, EC 2.3.1.41
   CO(2) + a 3-oxo-dodecanoyl-[acp] + holo-[acyl-carrier protein] ⇌ a decanoyl-[acp] + a malonyl-[acp]  (intracellular)

76. MNXR37316_i, EC 2.3.1.41
   a 3-oxo-cis-Δ9-hexadecenoyl-[acp] + CO(2) + holo-[acyl-carrier protein] ⇌ a cis-Δ7-tetradecenoyl-[acp] + a malonyl-[acp]  (intracellular)

77. MNXR62017_i, EC 2.3.1.39
   H(+) + holo-[acyl-carrier protein] + malonyl-CoA ⇌ CoA + a malonyl-[acp]  (intracellular)
   Genes: MetaCyc_GJE5_1135_MONOMER or MetaCyc_GJE5_1197_MONOMER

78. MNXR37880_i, EC 2.3.1.41
   CO(2) + a 3-oxo-hexanoyl-[acp] + holo-[acyl-carrier protein] ⇌ a butyryl-[acp] + a malonyl-[acp]  (intracellular)

79. MNXR62388_i, EC 2.3.1.180
   a 3-oxo-glutaryl-[acp] methyl ester + CoA + CO(2) ⇌ a malonyl-[acp] + malonyl-CoA methyl ester  (intracellular)
   Genes: MetaCyc_GJE5_1196_MONOMER

80. MNXR37882_i, EC 2.3.1.41
   CO(2) + a 3-oxo-decanoyl-[acp] + holo-[acyl-carrier protein] ⇌ an octanoyl-[acp] + a malonyl-[acp]  (intracellular)

81. MNXR63989_i, EC 2.3.1.181
   an octanoyl-[acp] + lipoylprotein ⇌ a [lipoyl-carrier protein] N6-octanoyl-L-lysine + holo-[acyl-carrier protein]  (intracellular)
   Genes: MetaCyc_GJE5_683_MONOMER

82. MNXR63990_i, EC 2.8.1.8
   2 5'-deoxyadenosine + 2 L-methionine zwitterion + a [lipoyl-carrier protein] N6-lipoyl-L-lysine ⇌ 2 S-adenosyl-L-methionine + a [lipoyl-carrier protein] N6-octanoyl-L-lysine + 2 hydrogen sulfide  (intracellular)
   Genes: MetaCyc_GJE5_681_MONOMER

83. MNXR63877_i
   ATP + octanoate + lipoylprotein ⇌ diphosphate(3-) + AMP + a [lipoyl-carrier protein] N6-octanoyl-L-lysine  (intracellular)
   Genes: MetaCyc_GJE5_4733_MONOMER

84. MNXR24844_i, EC 2.7.7.72
   ATP + a tRNA precursor + 2 CTP(3-) ⇌ 3 diphosphate(3-) + a tRNA containing a 3' CCA end  (intracellular)
   Genes: MetaCyc_GJE5_3316_MONOMER

85. 2,3-dihydroxybenzoate:L-serine ligase (MNXR20335_i), EC 6.3.2.14
   3 H(+) + 6 diphosphate(3-) + 6 AMP + enterobactin ⇌ 6 ATP + 3 2,3-dihydroxybenzoate + 3 L-serine  (intracellular)
   Genes: MetaCyc_GJE5_640_MONOMER
   KEGG R07644

86. MNXR63860_i, EC 2.7.7.77
   H(+) + MoO2-molybdopterin cofactor + GTP ⇌ diphosphate(3-) + Mo(VI)-molybdopterin guanine dinucleotide  (intracellular)
   Genes: MetaCyc_GJE5_4146_MONOMER or MetaCyc_GJE5_4147_MONOMER

87. MNXR21418_i, EC 2.7.7.80
   a carboxy-adenylated small subunit of molybdopterin synthase + diphosphate(3-) ⇌ a small subunit of molybdopterin synthase + ATP  (intracellular)
   Genes: MetaCyc_GJE5_882_MONOMER

88. MNXR63500_i, EC 2.8.1.12
   2 a small subunit of molybdopterin synthase + molybdopterin(3-) ⇌ 2 a thiocarboxylated small subunit of molybdopterin synthase + precursor Z + H2O  (intracellular)
   Genes: MetaCyc_GJE5_838_MONOMER or MetaCyc_GJE5_839_MONOMER

89. MNXR22178_i, EC 2.8.1.11
   a carboxy-adenylated small subunit of molybdopterin synthase + an [L-cysteine desulfurase]-S-sulfanyl-L-cysteine ⇌ a thiocarboxylated small subunit of molybdopterin synthase + AMP + an L-cysteine desulfurase  (intracellular)
   Genes: MetaCyc_GJE5_882_MONOMER

90. MNXR24160_i, EC 2.8.1.7
   L-cysteine zwitterion + an L-cysteine desulfurase ⇌ L-alanine zwitterion + an [L-cysteine desulfurase]-S-sulfanyl-L-cysteine  (intracellular)
   Genes: MetaCyc_GJE5_2752_MONOMER

91. MNXR49618_i
   an L-cysteine desulfurase + S-sulfanyl-[acceptor] ⇌ an [L-cysteine desulfurase]-S-sulfanyl-L-cysteine + a sulfur acceptor  (intracellular)
   Genes: MetaCyc_GJE5_2752_MONOMER

92. MNXR62633_i, EC 2.8.1.7
   H(+) + L-cysteine zwitterion + a sulfur acceptor ⇌ L-alanine zwitterion + S-sulfanyl-[acceptor]  (intracellular)
   Genes: MetaCyc_GJE5_2752_MONOMER

93. MNXR49040_i, EC 2.8.1.6
   H(+) + biotin + 2 5'-deoxyadenosine + 2 L-methionine zwitterion + an unsulfurated sulfur acceptor ⇌ dethiobiotin(1-) + 2 S-adenosyl-L-methionine + S-sulfanyl-[acceptor]  (intracellular)
   Genes: MetaCyc_GJE5_829_MONOMER

94. MNXR57397_i, EC 2.1.1.187
   H(+) + N1-methylguanine745 in 23S rRNA + S-adenosyl-L-homocysteine ⇌ guanine745 in 23S rRNA + S-adenosyl-L-methionine  (intracellular)
   Genes: MetaCyc_GJE5_1990_MONOMER

95. MNXR36762_i, EC 2.1.1.201
   H(+) + 5-methoxy-2-methyl-3-octaprenylhydroquinone + S-adenosyl-L-homocysteine ⇌ S-adenosyl-L-methionine + 6-methoxy-2-octaprenylhydroquinone  (intracellular)
   Genes: MetaCyc_GJE5_4125_MONOMER

96. MNXR36761_i, EC 1.14.13.-
   H2O + NADP(+) + 6-methoxy-2-octaprenylhydroquinone ⇌ H(+) + 2-methoxy-6-(all-trans-octaprenyl)phenol + dioxygen + NADPH  (intracellular)
   Genes: MetaCyc_GJE5_3154_MONOMER

97. MNXR61914_i, EC 1.9.3.1
   2 H2O + 4 ferricytochrome c ⇌ 4 a reduced c-type cytochrome + dioxygen  (intracellular)
   Genes: MetaCyc_GJE5_502_MONOMER

98. MNXR61915_i, EC 1.11.1.5
   2 H2O + 2 ferricytochrome c ⇌ 2 a reduced c-type cytochrome + hydrogen peroxide  (intracellular)
   Genes: MetaCyc_GJE5_3771_MONOMER

99. MNXR61471_i, EC 1.7.2.2
   7 H(+) + nitrite + 6 a reduced c-type cytochrome ⇌ NH4(+) + 2 H2O + 6 ferricytochrome c  (intracellular)
   Genes: MetaCyc_GJE5_4423_MONOMER

100. L-glutamate:ferredoxin oxidoreductase (deaminating) (MNXR61343_i), EC 1.4.7.1
   3 H(+) + NH4(+) + 2 reduced ferredoxin + 2-oxoglutarate ⇌ 2 oxidized ferredoxin + H2O + L-glutamate  (intracellular)
   Genes: MetaCyc_GJE5_3476_MONOMER
   KEGG R10086

101. Ferredoxin:NADP+ oxidoreductase (MNXR2293_i), EC 1.18.1.2
   H(+) + 2 reduced ferredoxin + NADP(+) ⇌ 2 oxidized ferredoxin + NADPH  (intracellular)
   Genes: MetaCyc_GJE5_4266_MONOMER
   KEGG R01195

102. plastocyanin:ferredoxin oxidoreductase (light-dependent) (MNXR61180_i), EC 1.97.1.12
   reduced ferredoxin + an oxidized plastocyanin ⇌ oxidized ferredoxin + hnu + a reduced plastocyanin  (intracellular)
   KEGG R09542

103. MNXR26753_i, EC 1.10.3.9
   2 plastoquinol-9 + dioxygen ⇌ 2 plastoquinone-9 + 2 H2O + 4 hnu  (intracellular)

104. Plastoquinol:oxidized-plastocyanin oxidoreductase (MNXR60778_i), EC 1.10.9.1, 1.10.99.1
   2 H(+) + plastoquinol-9 + 2 an oxidized plastocyanin ⇌ 4 H(+) + plastoquinone-9 + 2 a reduced plastocyanin  (intracellular)
   KEGG R08409

105. MNXR37108_i, EC 6.3.2.17
   a tetrahydrofolate-glutamate + ATP + L-glutamate ⇌ a tetrahydrofolate-glutamate + ADP + phosphate  (intracellular)
   Genes: MetaCyc_GJE5_2500_MONOMER

106. MNXR37110_i, EC 6.3.2.17
   ATP + an N10-formyl-tetrahydrofolate + L-glutamate ⇌ ADP + an N10-formyl-tetrahydrofolate + phosphate  (intracellular)

107. MNXR37935_i, EC 6.3.2.17
   a 5,10-methylene-tetrahydrofolate + ATP + L-glutamate ⇌ a 5,10-methylene-tetrahydrofolate + ADP + phosphate  (intracellular)

108. MNXR63614_i, EC 6.3.5.11
   2 H2O + 2 ATP + 2 L-glutamine zwitterion + cobyrinate ⇌ 3 H(+) + 2 ADP + 2 L-glutamate + 2 phosphate + cob(II)yrinic acid a,c diamide(4-)  (intracellular)

109. MNXR62101_i, EC 1.16.8.1
   3 H(+) + flavin mononucleotide + 2 cob(I)yrinate a,c-diamide ⇌ FMNH2 + 2 cob(II)yrinic acid a,c diamide(4-)  (intracellular)
   Genes: MetaCyc_GJE5_736_MONOMER

110. MNXR23444_i, EC 1.14.99.40
   H(+) + NADH(2-) + FMNH2 + dioxygen ⇌ 5,6-dimethylbenzimidazole + D-erythrose 4-phosphate(2-) + unknown + NAD(+)  (intracellular)

111. (S)-Propane-1,2-diol:NAD+ oxidoreductase (MNXR645_i), EC 1.1.1.77
   H(+) + NADH(2-) + (S)-lactaldehyde ⇌ (S)-propane-1,2-diol + NAD(+)  (intracellular)
   Genes: MetaCyc_GJE5_3003_MONOMER
   KEGG R02258

112. MNXR20330_i, EC 1.3.1.9
   H(+) + NADH(2-) + a trans-2-enoyl-[acyl-carrier protein] ⇌ a 2,3,4-saturated fatty acyl-[acp] + NAD(+)  (intracellular)
   Genes: MetaCyc_GJE5_1381_MONOMER

113. MNXR20331_i, EC 1.3.1.10
   H(+) + a trans-2-enoyl-[acyl-carrier protein] + NADPH ⇌ NADP(+) + a 2,3,4-saturated fatty acyl-[acp]  (intracellular)
   Genes: MetaCyc_GJE5_1381_MONOMER

114. MNXR63931_i, EC 2.3.1.51
   a 1,2-diacylglycerol-3-phosphate + holo-[acyl-carrier protein] ⇌ 1-acyl-sn-glycerol 3-phosphate + a 2,3,4-saturated fatty acyl-[acp]  (intracellular)
   Genes: MetaCyc_GJE5_3282_MONOMER

115. MNXR36837_i, EC 2.3.1.41
   CO(2) + a 3-oxoacyl-[acp] + holo-[acyl-carrier protein] ⇌ a 2,3,4-saturated fatty acyl-[acp] + a malonyl-[acp]  (intracellular)
   Genes: MetaCyc_GJE5_1196_MONOMER or MetaCyc_GJE5_1200_MONOMER or MetaCyc_GJE5_2508_MONOMER

116. MNXR37931_i
   a cis-Δ3-decenoyl-[acp] + a malonyl-[acp] ⇌ a 3-oxo-cis-Δ5-dodecenoyl-[acp] + CO(2) + holo-[acyl-carrier protein]  (intracellular)
   Genes: MetaCyc_GJE5_2508_MONOMER

117. MNXR24130_i, EC 1.1.1.100
   H(+) + a 3-oxo-cis-Δ5-dodecenoyl-[acp] + NADPH ⇌ a 3R-hydroxy cis Δ5-dodecenoyl-[acp] + NADP(+)  (intracellular)
   Genes: MetaCyc_GJE5_1198_MONOMER

118. MNXR24131_i, EC 4.2.1.59
   a trans-Δ3-cis-Δ5-dodecenoyl-[acp] + H2O ⇌ a 3R-hydroxy cis Δ5-dodecenoyl-[acp]  (intracellular)
   Genes: MetaCyc_GJE5_176_MONOMER

119. MNXR24132_i, EC 1.3.1.10
   H(+) + a trans-Δ3-cis-Δ5-dodecenoyl-[acp] + NADPH ⇌ a cis-Δ5-dodecenoyl-[acp] + NADP(+)  (intracellular)
   Genes: MetaCyc_GJE5_1381_MONOMER

120. MNXR23868_i, EC 1.1.1.100
   H(+) + NADPH + a 3-oxo-octanoyl-[acp] ⇌ a (R)-3-hydroxyoctanoyl-[acp] + NADP(+)  (intracellular)

121. MNXR20007_i, EC 4.2.1.59
   H2O + a trans oct-2-enoyl-[acp] ⇌ a (R)-3-hydroxyoctanoyl-[acp]  (intracellular)

122. NADPH2:quinone oxidoreductase (MNXR35716_i), EC 1.6.5.5
   a quinone + NADPH ⇌ NADP(+) + semiquinone  (intracellular)
   Genes: MetaCyc_GJE5_3288_MONOMER
   KEGG R02364

123. MNXR62001_i, EC 1.10.3.2
   2 H2O + 4 semiquinone ⇌ dioxygen + 4 benzenediol  (intracellular)
   Genes: MetaCyc_GJE5_120_MONOMER

124. superoxide:superoxide oxidoreductase (MNXR4893_i), EC 1.15.1.1
   2 H(+) + 2 superoxide ⇌ hydrogen peroxide + dioxygen  (intracellular)
   Genes: MetaCyc_GJE5_1811_MONOMER or MetaCyc_GJE5_1820_MONOMER or MetaCyc_GJE5_4207_MONOMER
   KEGG R00275

125. MNXR22215_i
   2 Fe(2+) + 2 dioxygen ⇌ 2 Fe(3+) + 2 superoxide  (intracellular)

126. MNXR62621_i
   H(+) + Fe(2+) + hydrogen peroxide ⇌ Fe(3+) + H2O + hydroxyl  (intracellular)

127. MNXR62371_i
   H(+) + 8-oxo-GTP ⇌ GTP + hydroxyl  (intracellular)